reduced_model_S38 (LewisLabUCSD/iCHO3K): TRANSPORT, NUCLEAR
Organism: an organism or community that the file does not name
39 reactions and 3 genes.

reaction | equation | compartment | EC | gene rule | PMID
tanslocation of 1-alpha,25-Dihydroxyvitamin D3 to nucleus | 1-alpha,25-dihydroxyvitamin d3 [cytosol] → 1-alpha,25-dihydroxyvitamin d3 [nucleus] | several | - | Vdr | -
35cGMP nuclear transport | 3',5'-cyclic gmp [cytosol] ⇌ 3',5'-cyclic gmp [nucleus] | several | - | - | -
ATP diffusion in nucleus | atp c10h12n5o13p3 [cytosol] ⇌ atp c10h12n5o13p3 [nucleus] | several | - | - | -
biocytin transport, nuclear | biocyt c [cytosol] ⇌ biocyt c [nucleus] | several | - | - | -
Biotin transport, nuclear | biotin [cytosol] ⇌ biotin [nucleus] | several | - | - | -
CMP-Sia nuclear export | cmp-n-acetylneuraminate [nucleus] → cmp-n-acetylneuraminate [cytosol] | several | - | - | -
CTP diffusion in nucleus | ctp c9h12n3o14p3 [cytosol] ⇌ ctp c9h12n3o14p3 [nucleus] | several | - | - | -
dATP diffusion in nucleus | datp c10h12n5o12p3 [cytosol] ⇌ datp c10h12n5o12p3 [nucleus] | several | - | - | -
dCTP diffusion in nucleus | dctp c9h12n3o13p3 [cytosol] ⇌ dctp c9h12n3o13p3 [nucleus] | several | - | - | -
dGTP diffusion in nucleus | dgtp c10h12n5o13p3 [cytosol] ⇌ dgtp c10h12n5o13p3 [nucleus] | several | - | - | -
dTDP nuclear transport | dtdp c10h13n2o11p2 [cytosol] ⇌ dtdp c10h13n2o11p2 [nucleus] | several | - | - | -
dUDP nuclear transport | dudp c9h11n2o11p2 [cytosol] ⇌ dudp c9h11n2o11p2 [nucleus] | several | - | - | -
dUMP nuclear transport | dump c9h11n2o8p [cytosol] ⇌ dump c9h11n2o8p [nucleus] | several | - | - | -
Formate transport, nuclear | formate [cytosol] ⇌ formate [nucleus] | several | - | - | -
H2O transport, nuclear | h2o [nucleus] ⇌ h2o [cytosol] | several | - | - | -
Prostaglandin-Endoperoxide Synthase | proton + o2 + nicotinamide adenine dinucleotide phosphate - reduced + 5,8,11,14,17-eicosapentenoic acid → h2o + nicotinamide adenine dinucleotide phosphate + 18r-hepe | cytosol | - | Ptgs2 or Ptgs1 | -
L-lysine transport, nuclear | l-lysinium(1+) [cytosol] ⇌ l-lysinium(1+) [nucleus] | several | - | - | -
inositol 1,3,4,5,6-pentakisphosphate nuclear transport (diffusion) | myo-inositol 1,3,4,5,6-pentakisphosphate(10-) [cytosol] ⇌ myo-inositol 1,3,4,5,6-pentakisphosphate(10-) [nucleus] | several | - | - | -
inositol hexakisphosphate nuclear transport (diffusion) | Phytic acid [cytosol] ⇌ Phytic acid [nucleus] | several | - | - | -
NAD transport, nuclear through pores | nicotinamide adenine dinucleotide [nucleus] ⇌ nicotinamide adenine dinucleotide [cytosol] | several | - | - | -
ammonia nuclear transport | ammonium [cytosol] ⇌ ammonium [nucleus] | several | - | - | -
NICRNT transport, nuclear trhough pore | nicotinate d-ribonucleotide [cytosol] ⇌ nicotinate d-ribonucleotide [nucleus] | several | - | - | -
NMN transport, nuclear through pore | nmn c11h14n2o8p [cytosol] ⇌ nmn c11h14n2o8p [nucleus] | several | - | - | -
O2 nuclear transport | o2 [cytosol] ⇌ o2 [nucleus] | several | - | - | -
phosphate transport, nuclear | phosphate [nucleus] ⇌ phosphate [cytosol] | several | - | - | -
Inorganic triphosphate transport through nuclear pore | inorganic triphosphate [cytosol] ⇌ triphosphate(4-) [nucleus] | several | - | - | -
SameRxns015 | prostaglandin e3 [nucleus] ⇌ prostaglandin e3 [extracellular space] | several | - | - | -
SameRxns099 | sulfate [nucleus] ⇌ sulfate [cytosol] | several | - | - | -
SameRxns106 | amp c10h12n5o7p [nucleus] ⇌ amp c10h12n5o7p [cytosol] | several | - | - | -
SameRxns107 | h2o + amp c10h12n5o7p → phosphate + adenosine | nucleus | - | - | -
SameRxns163 | nicotinamide adenine dinucleotide phosphate - reduced [cytosol] → nadph(-4) [nucleus] | several | - | - | -
SameRxns164 | nadp(-3) [nucleus] → nicotinamide adenine dinucleotide phosphate [cytosol] | several | - | - | -
UMP nuclear transport | ump c9h11n2o9p [cytosol] ⇌ ump c9h11n2o9p [nucleus] | several | - | - | -
UTP diffusion in nucleus | Uridine 5'-triphosphate [cytosol] ⇌ Uridine 5'-triphosphate [nucleus] | several | - | - | -
Transport of PAPS, nuclear | 3'-phosphoadenosine 5'-phosphosulfate; (2r,3s,4r,5r)-5-(6-amino-9h-purin-9-yl)-4-hydroxy-2-({[(sulfonatooxy)phosphinato]oxy}methyl)oxolan-3-yl phosphate [lysosome] ⇌ 3'-phosphoadenosine 5'-phosphosulfate; (2r,3s,4r,5r)-5-(6-amino-9h-purin-9-yl)-4-hydroxy-2-({[(sulfonatooxy)phosphinato]oxy}methyl)oxolan-3-yl phosphate [nucleus] | several | - | - | -
HMR_8639 | DNA [cytosol] ⇌ DNA [nucleus] | several | - | - | -
HMR_9673 | tetrahydrobiopterin [nucleus] ⇌ tetrahydrobiopterin [cytosol] | several | - | - | -
Transport of Gd1A | n-acetylneuraminosyl-d-galactosyl-n-acetyl-d-galactosaminyl-(n-acetylneuraminosyl)-d-galactosyl-d-glucosylceramide dianion [cytosol] → n-acetylneuraminosyl-d-galactosyl-n-acetyl-d-galactosaminyl-(n-acetylneuraminosyl)-d-galactosyl-d-glucosylceramide dianion [nucleus] | several | - | - | -
HMR_2564 | 5,8,11,14,17-eicosapentenoic acid [cytosol] ⇌ 5,8,11,14,17-eicosapentenoic acid [nucleus] | several | - | - | -

Genes: Vdr, Ptgs2, Ptgs1